Novobiocin biosynthesis in Helicobacter pylori (strain Shi470)
Subsystem of Path2Models BMID000000141607, a genome-scale metabolic model of Helicobacter pylori (strain Shi470). It holds 2 reactions and 3 genes.
The model assigns no subsystems; reactions are grouped by the KEGG pathway of their KEGG reaction, so a group may be only a fragment of its pathway. Arrows are two-way because the pipeline did not curate directions.

- 2-oxoglutarate + L-tyrosine zwitterion <=> 3-(4-hydroxyphenyl)pyruvate + L-glutamate in the intracellular. L-tyrosine:2-oxoglutarate aminotransferase (EC 2.6.1.1, 2.6.1.5, 2.6.1.57, 2.6.1.9), encoded by HPSH_03500.
- prephenate + NAD(+) <=> NADH(2-) + CO(2) + 3-(4-hydroxyphenyl)pyruvate in the intracellular. Prephenate:NAD+ oxidoreductase(decarboxylating) (EC 1.3.1.12, 1.3.1.43, 1.3.1.52), encoded by HPSH_07145 or MetaCyc_GHHZ_1426_MONOMER.